AGORA 1.03 Blautia obeum ATCC 29174, a genome-scale metabolic model of Blautia obeum ATCC 29174: subsystems with one or two reactions

Aminobenzoate degradation
- 4-hydroxybenzoate + H+ <-> CO2 + Phenol in the cytosol. 4 hydroxybenzoate carboxy lyase phenol forming, encoded by g.1354.peg.2375.

Butanoate metabolism
- Acetoacetyl-CoA + acetate <-> acetoacetate + Acetyl-CoA in the cytosol. Acetyl-CoA:acetoacetyl-CoA transferase, reversible, encoded by unknown gene and g.1354.peg.220.
- acetate + Butanoyl-CoA <-> Acetyl-CoA + butyrate in the cytosol. Acetyl-CoA:butyrate-CoA transferase, reversible, encoded by g.1354.peg.220 and unknown gene.

Fatty acid oxidation
- acyl carrier protein + Acetyl-CoA <-> Acetyl-ACP + CoA in the cytosol. Acetyl Coenzyme A Acp Transacylase (EC 2.3.1.-, 2.3.1.179, 2.3.1.180), encoded by g.1354.peg.959 and g.1354.peg.647.
- acyl carrier protein + Malonyl-CoA <-> CoA + Malonyl-[acyl-carrier protein] in the cytosol. Malonyl Coenzyme A-Acp Transacylase (EC 2.3.1.-, 2.3.1.0, 2.3.1.39), encoded by g.1354.peg.209.

Glutathione metabolism
- L-cysteinylglycine + H2O -> L-cysteine + Glycine in the cytosol. Alanyl Aminopeptidase (Cys-Gly) (EC 3.4.11.1, 3.4.11.2, 3.4.11.23), encoded by g.1354.peg.2927 or g.1354.peg.851.
- 5-oxoprolinate + ATP + 2 H2O -> ADP + L-glutamate(1-) + H+ + phosphate in the cytosol. 5-Oxoproline Amidohydrolase (ATP-Hydrolysing) (Ir), encoded by g.1354.peg.9.

Benzoate degradation
- 2-Carboxy-2,5-dihydro-5-oxofuran-2-acetate + H+ -> 5-Oxo-4,5-dihydrofuran-2-acetate + CO2 in the cytosol. 4-carboxymuconolactone decarboxylase (EC 4.1.1.44), encoded by g.1354.peg.1084.

Ascorbate and aldarate metabolism
- D-Galactarate -> 5-Dehydro-4-deoxy-D-glucarate + H2O in the cytosol. galactarate dehydratase (EC 4.2.1.42), encoded by g.1354.peg.3162 or g.1354.peg.3119.
- 5-Dehydro-4-deoxy-D-glucarate + H+ <-> 2,5-Dioxopentanoate + CO2 + H2O in the cytosol. 5-Dehydro-4-deoxy-D-glucarate hydro-lyase (decarboxylating), encoded by g.1354.peg.1844.

Nucleotide sugar metabolism
- dTTP + D-Glucose 1-phosphate + H+ -> dTDP-glucose(2-) + Diphosphate in the cytosol. Glucose-1-Phosphate Thymidylyltransferase (EC 2.7.7.24), encoded by g.1354.peg.3301.
- dTDP-glucose(2-) -> dTDP-4-dehydro-6-deoxy-alpha-D-glucose(2-) + H2O in the cytosol. DTDPglucose 4, 6-Dehydratase (EC 4.2.1.46), encoded by g.1354.peg.3119 or g.1354.peg.3162.

tRNA Charging
- L-Glutamyl-tRNA(Glu) + H+ + NADPH -> L-Glutamate 1-semialdehyde + NADP+ + tRNA (Glu) in the cytosol. glutamyl-tRNA reductase (EC 1.2.1.70), encoded by g.1354.peg.1297 or g.1354.peg.1504.
- ATP + L-glutamate(1-) + tRNA (Glu) -> AMP + L-Glutamyl-tRNA(Glu) + Diphosphate in the cytosol. Glutamyl-tRNA synthetase (EC 6.1.1, 6.1.1.17, 6.1.1.24), encoded by g.1354.peg.1540.

Tetrahydrobiopterin metabolism
- GTP + H2O -> 7,8-dihydroneopterin 3-triphosphate(4-) + Formate + H+ in the cytosol. GTP Cyclohydrolase I (EC 3.5.4.16), encoded by g.1354.peg.2577 or (g.1354.peg.1954 or g.1354.peg.1514).

Squalene and cholesterol synthesis
- Isopentenyl diphosphate <-> Dimethylallyl diphosphate in the cytosol. Isopentenyl-Diphosphate D-Isomerase (EC 5.3.3.2), encoded by g.1354.peg.995.
- ATP + (R)-mevalonate -> (R)-5-phosphonatomevalonate(3-) + ADP + H+ in the cytosol. Mevalonate Kinase (ATP) Cytosol, encoded by g.1354.peg.2191.

Taurine and hypotaurine metabolism
- L-cysteate(1-) + H+ -> CO2 + Taurine in the cytosol. 3-Sulfoalanine Carboxy-Lyase (EC 4.1.1.15, 4.1.1.29), encoded by g.1354.peg.228 or g.1354.peg.775 or g.1354.peg.29.

O-Glycan degradation
- GT1b + H2O -> N-acetylneuraminate + GD1b in the cytosol. Sialidase, Cytosol (Neu2), encoded by g.1354.peg.2709 or g.1354.peg.3106 or g.1354.peg.3157 or g.1354.peg.327.

Nitrogen metabolism
- 16 ATP + 8 Reduced ferredoxin + 16 H2O + 2 Nitrogen -> 16 ADP + 8 Oxidized ferredoxin + 2 Hydrogen + 12 H+ + 4 Ammonium + 16 phosphate in the cytosol. Nitrogenase, encoded by g.1354.peg.2292.

Oxidative phosphorylation
- H2O + Diphosphate -> H+ + 2 phosphate in the cytosol. Inorganic Diphosphatase (EC 3.6.1.1), encoded by g.1354.peg.330.

Miscellaneous
- H2O + triphosphate(5-) -> H+ + phosphate + Diphosphate in the cytosol. Inorganic Triphosphatase (EC 3.6.1.25), no gene assigned.

Vitamin A metabolism
- NAD+ + All-trans-Retinol <-> H+ + NADH + All-trans-Retinal in the cytosol. Retinol Dehydrogenase (All-Trans) (EC 1.1.1.1, 1.1.1.105), encoded by g.1354.peg.431 or g.1354.peg.5 or g.1354.peg.2026 or g.1354.peg.2679.

Carbon fixation in photosynthetic organisms
- H2O + Sedoheptulose 1,7-bisphosphate -> phosphate + Sedoheptulose 7-phosphate in the cytosol. Sedoheptulose 1,7-bisphosphate 1-phosphohydrolase, encoded by g.1354.peg.1252.

Selenoamino acid metabolism
- ATP + H2O + Selenide -> AMP + phosphate + Selenophosphate in the cytosol. Selenophosphate Synthase (EC 2.7.9.3), encoded by g.1354.peg.2900.

Naphthalene degradation
- Naphthyl-2-methyl-succinic acid + Succinyl-CoA <-> Naphthyl-2-methyl-succinyl-CoA + Succinate in the cytosol. Acetyl-CoA:acetoacetyl-CoA transferase, alpha subunit (EC 2.8.3.8), encoded by unknown gene and g.1354.peg.220.

ROS detoxification
- Hydrogen peroxide + Reduced thioredoxin -> 2 H2O + Oxidized thioredoxin in the cytosol. hydrogen peroxide reductase (thioredoxin) (EC 1.11.1.15, 1.11.1.16), encoded by g.1354.peg.3513 or g.1354.peg.2093 or g.1354.peg.3069 or g.1354.peg.1735.

Bile acid synthesis
- NAD+ + 5beta-cholestane-3alpha,7alpha,26-triol <-> H+ + NADH + 3alpha,7alpha-dihydroxy-5beta-cholestan-26-al in the cytosol. Alcohol Dehydrogenase Bile Acid Biosynthesis, encoded by g.1354.peg.2026 or g.1354.peg.2679 or g.1354.peg.5 or g.1354.peg.431.